One subsystem of GCA_000018045.1 (dienerlab/2026_strain_course), a genome-scale metabolic model of an organism or community that the file does not name: 3 reactions and 1 gene.

1. Glycolate oxidase, EC 1.1.99.14
   Glycolate + Ubiquinone-8 => Glyoxalate + Ubiquinol-8  (cytosol)

2. acetyl-CoA:glyoxylate C-acetyltransferase (thioester-hydrolysing, carboxymethyl-forming), EC 2.3.3.9
   H2O + Glyoxalate + Acetyl-CoA => H+ + CoA + L-Malate  (cytosol)
   Genes: CP000822_1_3252
   KEGG R00472; MetaNetX MNXR101347

3. Glycolate:(FAD) 2-oxidoreductase, EC 1.1.99.14
   H+ + FAD + Glycolate => Glyoxalate + FADH2  (cytosol)

Subsystem: glycolate and glyoxylate degradation II